AGORA2 Enterococcus faecalis UAA948: genome-scale metabolic model of Enterococcus faecalis UAA948 (version 2.01)
AGORA2 reconstructs the metabolism of human-associated microbes: drafts from KBase/ModelSEED refined with the DEMETER pipeline (Heinken et al. 2023, PMID 36658342).

The model has 1234 reactions, 1065 metabolites and 814 genes. Metabolites by compartment: cytosol 899, extracellular space 166.

Subsystems (reactions, genes):
- Exchange/demand reaction: 181, 125
- Transport, extracellular: 175, 197
- Glycerophospholipid metabolism: 156, 20
- Fatty acid synthesis: 109, 6
- Nucleotide interconversion: 65, 34
- Cell wall biosynthesis: 58, 26
- Glycolysis/gluconeogenesis: 30, 40
- Ubiquinone and other terpenoid-quinone biosynthesis: 24, 11
- Pentose phosphate pathway: 23, 20
- Folate metabolism: 22, 17
- Pyrimidine synthesis: 22, 16
- Pyruvate metabolism: 20, 23
- Peptide metabolism: 18, 2
- Valine, leucine, and isoleucine metabolism: 16, 8
- Arginine and proline metabolism: 15, 21
- Methionine and cysteine metabolism: 12, 18
- Glycine, serine, alanine, and threonine metabolism: 12, 11
- Terpenoid backbone biosynthesis: 12, 6
- Purine catabolism: 11, 11
- Vitamin B12 metabolism: 11, 1
- Aminosugar metabolism: 11, 14
- Purine synthesis: 11, 13
- Reactions with no subsystem: 11, 10
- Phenylalanine metabolism: 11, 13
- Pyrimidine catabolism: 11, 11
- Galactose metabolism: 10, 15
- Starch and sucrose metabolism: 10, 10
- Fructose and mannose metabolism: 10, 8
- NAD metabolism: 10, 8
- Inositol phosphate metabolism: 9, 6
- CoA synthesis: 9, 9
- Thiamine metabolism: 9, 10
- Lysine metabolism: 7, 6
- Citric acid cycle: 7, 6
- Glutamate metabolism: 7, 8
- Heme synthesis: 7, 2
- Pentose and glucuronate interconversions: 6, 7
- Alanine and aspartate metabolism: 6, 7
- Drug metabolism: 6, 7
- Tyrosine metabolism: 5, 6
- Squalene and cholesterol synthesis: 5, 5
- Vitamin B6 metabolism: 4, 6
- Propanoate metabolism: 4, 4
- Nucleotide salvage pathway: 4, 4
- Glutathione metabolism: 4, 4
- Cholesterol metabolism: 4, 5
- Vitamin B2 metabolism: 4, 4
- Urea cycle: 4, 2
- Fatty acid oxidation: 3, 5
- Butanoate metabolism: 3, 2
- Plant polysaccharide degradation: 3, 0
- Glyoxylate and dicarboxylate metabolism: 3, 2
- ROS detoxification: 3, 3
- Nucleotide sugar metabolism: 2, 3
- tRNA Charging: 2, 1
- Selenoamino acid metabolism: 2, 2
- Unassigned: 2, 5
- Benzoate degradation: 1, 1
- Aminobenzoate degradation: 1, 1
- Ascorbate and aldarate metabolism: 1, 1
- Biotin metabolism: 1, 3
- Heparan sulfate degradation: 1, 1
- Tetrahydrobiopterin metabolism: 1, 1
- Miscellaneous: 1, 0
- Biosynthesis of siderophore group nonribosomal peptides: 1, 1
- Oxidative phosphorylation: 1, 1
- Lipoate metabolism: 1, 2
- Lipopolysaccharide biosynthesis: 1, 1
- Others: 1, 1
- Sulfur metabolism: 1, 2